Path2Models BMID000000142737: Arachidonic acid metabolism
Organism: Corynebacterium pseudotuberculosis 1/06-A
2 reactions and 1 gene.
The model assigns no subsystems; reactions are grouped by the KEGG pathway of their KEGG reaction, so a group may be only a fragment of its pathway. Arrows are two-way because the pipeline did not curate directions.

reaction | equation | compartment | EC | gene rule | PMID
MNXR17089_i: Glutathione: 15-HPETE oxidoreductase | 15(S)-HPETE(1-) + 2 glutathione ⇌ glutathione disulfide(2-) + H2O + 15(S)-HETE(1-) | intracellular | 1.11.1.9 | Cp106_1688 | -
MNXR60350_i: Glutathione: 5-HPETE oxidoreductase | 2 glutathione + 5(S)-HPTE ⇌ glutathione disulfide(2-) + H2O + 5-hydroxy-6E,8Z,11Z,14Z-icosatetraenoate | intracellular | 1.11.1.9 | Cp106_1688 | -